A KEGG organism pathway
Organism: Streptococcus pyogenes M1 GAS (serotype M1) (Prokaryotes > Bacteria > Bacilli > Streptococcus)
Derived from the reference map by orthology, which does not show that the pathway is active here.

Reaction sequence 1:
(1) L-Serine <=> O-Acetyl-L-serine. L-Serine + Acetyl-CoA <=> O-Acetyl-L-serine + CoA (R00586, EC 2.3.1.30). Catalysed by serine O-acetyltransferase: cysE (SPy_1944).
(2) O-Acetyl-L-serine + Hydrogen sulfide => L-Cysteine. O-Acetyl-L-serine + Hydrogen sulfide <=> L-Cysteine + Acetate (R00897, EC 2.5.1.47). Catalysed by cysteine synthase: cysM (SPy_1618).

Reaction sequence 2 (genes listed for only part of it):
(1) L-Methionine => S-Adenosyl-L-methionine. Orthophosphate + Diphosphate + S-Adenosyl-L-methionine <=> ATP + L-Methionine + H2O (R00177, EC 2.5.1.6). Catalysed by S-adenosylmethionine synthetase: SPy_0538, metK (SPy_1359).
(2) S-Adenosyl-L-methionine => S-Adenosyl-L-homocysteine. Reaction R10404. No gene is listed for this step.
(3) S-Adenosyl-L-homocysteine => S-Ribosyl-L-homocysteine. S-Adenosyl-L-homocysteine + H2O <=> S-Ribosyl-L-homocysteine + Adenine (R00194, EC 3.2.2.9). Catalysed by adenosylhomocysteine nucleosidase: pfs (SPy_0447).
(4) S-Ribosyl-L-homocysteine => L-Homocysteine. S-Ribosyl-L-homocysteine <=> (S)-4,5-Dihydroxypentane-2,3-dione + L-Homocysteine (R01291, EC 4.4.1.21). Catalysed by S-ribosylhomocysteine lyase: luxS (SPy_1642).
(5) L-Homocysteine => L-Cystathionine. Reaction R10305. No gene is listed for this step.
(6) L-Cystathionine <=> L-Cysteine. Reaction R01001. No gene is listed for this step.

Further reactions:
  5'-Methylthioadenosine => 5-Methylthio-D-ribose. 5'-Methylthioadenosine + H2O <=> Adenine + 5-Methylthio-D-ribose (R01401, EC 3.2.2.9). Catalysed by adenosylhomocysteine nucleosidase: pfs.
  L-Cystathionine => L-Homocysteine. L-Cystathionine + H2O <=> L-Homocysteine + Ammonia + Pyruvate (R01286, EC 4.4.1.13). Catalysed by cysteine-S-conjugate beta-lyase: metB (SPy_0172).
  S-Adenosyl-L-methionine => S-Adenosyl-L-homocysteine. S-Adenosyl-L-methionine + DNA cytosine <=> S-Adenosyl-L-homocysteine + 5-Methylcytosine in DNA (R04858, EC 2.1.1.37). Catalysed by DNA (cytosine-5)-methyltransferase 1: SPy_1077.
  2-Oxobutanoate <=> (S)-2-Aminobutanoate. (S)-2-Aminobutanoate + 2-Oxoglutarate <=> 2-Oxobutanoate + L-Glutamate (R10991, EC 2.6.1.42). Catalysed by branched-chain amino acid aminotransferase: bcaT (SPy_0911).
  L-Cysteine <=> Pyruvate. L-Cysteine + H2O <=> Hydrogen sulfide + Pyruvate + Ammonia (R00782, EC 4.4.1.13). Catalysed by cysteine-S-conjugate beta-lyase: metB.
  Mercaptopyruvate => 3-Mercaptolactate. 3-Mercaptolactate + NAD+ <=> Mercaptopyruvate + NADH + H+ (R03104, EC 1.1.1.27). Catalysed by L-lactate dehydrogenase: ldh (SPy_1151).
  L-Cystine => Thiocysteine. L-Cystine + H2O <=> Pyruvate + Ammonia + Thiocysteine (R02408, EC 4.4.1.13). Catalysed by cysteine-S-conjugate beta-lyase: metB.
  L-Serine => Dehydroalanine. L-Serine <=> Dehydroalanine + H2O (R00590, EC 4.3.1.17). Catalysed by L-serine dehydratase: sdhB (SPy_2189), sdhA (SPy_2190).
  O-Phospho-L-serine => L-Cysteine. O-Phospho-L-serine + Hydrogen sulfide <=> L-Cysteine + Orthophosphate (R07274, EC 2.5.1.47). Catalysed by cysteine synthase: cysM.
  L-Methionine S-oxide => L-Methionine. L-Methionine + Thioredoxin disulfide + H2O <=> L-Methionine S-oxide + Thioredoxin (R02025, EC 1.8.4.14). Catalysed by L-methionine (R)-S-oxide reductase: SPy_1365.

Compounds on the reference map, across all species:
S-Adenosyl-L-methionine; S-Adenosyl-L-homocysteine; Pyruvate; L-Alanine; L-Aspartate; Glutathione; Sulfate; L-Serine; L-Methionine; Sulfite; L-Cysteine; 2-Oxobutanoate; L-Homocysteine; 5'-Methylthioadenosine; 3-Phospho-D-glycerate; L-Homoserine; Hydrogen sulfide; Methanethiol; L-Aspartate 4-semialdehyde; L-Cystine; L-Cysteate; 3-Sulfino-L-alanine; D-Cysteine; Mercaptopyruvate; O-Acetyl-L-serine; O-Phospho-L-serine; O-Acetyl-L-homoserine; O-Phospho-L-homoserine; O-Succinyl-L-homoserine; S-Adenosylmethioninamine; 4-Methylthio-2-oxobutanoic acid; 1-Aminocyclopropane-1-carboxylate; L-Homocystine; Thiocysteine; Dehydroalanine; L-Cystathionine; (S)-2-Aminobutanoate; L-Methionine S-oxide; 4-Phospho-L-aspartate; 5-Methylthio-D-ribose; N-Formylmethionine; 3-Phosphonooxypyruvate; S-Inosyl-L-homocysteine; S-Ribosyl-L-homocysteine; S-Methyl-5-thio-D-ribose 1-phosphate; S-Methyl-5-thio-D-ribulose 1-phosphate; Nicotianamine; Aminoacyl-L-methionine; S-Glutathionyl-L-cysteine; 3-Sulfinylpyruvate; 3-Sulfopyruvate; 3-Mercaptolactate; S-Sulfo-L-cysteine; Ethylene; 3-(Methylthio)propanoate; Sulfur dioxide; 1-Deoxy-D-xylulose 5-phosphate; HSO3-; (S)-3-Sulfolactate; (2R)-3-Sulfolactate; 1,2-Dihydroxy-5-(methylthio)pent-1-en-3-one; 2,3-Diketo-5-methylthiopentyl-1-phosphate; 2-Hydroxy-3-keto-5-methylthiopentenyl-1-phosphate; N-Acyl-L-homoserine lactone; 5'-S-Methyl-5'-thioinosine; gamma-L-Glutamyl-L-2-aminobutyrate; Ophthalmate; S-Methyl-1-thio-D-xylulose 5-phosphate

The pathway described above: Cysteine and methionine metabolism - Streptococcus pyogenes M1 GAS (serotype M1)
KEGG pathway spy00270
Class: Metabolism > Amino acid metabolism

Cysteine and methionine are sulfur-containing amino acids. Cysteine is synthesized from serine through different pathways in different organism groups. In bacteria and plants, cysteine is converted from serine (via acetylserine) by transfer of hydrogen sulfide. In animals, methionine-derived homocysteine is used as sulfur source and its condensation product with serine (cystathionine) is converted to cysteine. Cysteine is metabolized to pyruvate in multiple routes. Methionine is an essential amino acid, which animals cannot synthesize. In bacteria and plants, methionine is synthesized from aspartate. S-Adenosylmethionine (SAM), synthesized from methionine and ATP, is a methyl group donor in many important transfer reactions including DNA methylation for regulation of gene expression. SAM may also be used to regenerate methionine in the methionine salvage pathway.

Modules complete in this genome:
  Cysteine biosynthesis, serine => cysteine (M00021)

Related pathways:
  Glycolysis / Gluconeogenesis; Alanine, aspartate and glutamate metabolism; Glycine, serine and threonine metabolism; Valine, leucine and isoleucine biosynthesis; Taurine and hypotaurine metabolism; Glutathione metabolism; Pyruvate metabolism; Propanoate metabolism; Pantothenate and CoA biosynthesis; Terpenoid backbone biosynthesis; Sulfur metabolism
